Lactobacillus reuteri strain 114h (Tjmoutinho/Lactobacillus): genome-scale metabolic model of Limosilactobacillus reuteri
File 1598.325.xml in the GitHub repository Tjmoutinho/Lactobacillus.

The model has 1030 reactions, 1102 metabolites and 497 genes. Metabolites by compartment: cytosol 1019, extracellular 83.
The model file names no subsystems; reactions are grouped by the subsystem or pathway that their identifiers have in BiGG, VMH, KEGG or MetaCyc, so a group may be only a fragment of its pathway.

Subsystems (reactions, genes):
- Reactions with no subsystem: 274, 210
- Transport: 91, 61
- Exchange and demand reactions: 84, 0
- Purine metabolism: 58, 46
- Pyrimidine metabolism: 48, 38
- Glycolysis / Gluconeogenesis: 19, 34
- Arginine and proline metabolism: 18, 15
- Fatty acid biosynthesis: 17, 5
- Galactose metabolism: 15, 10
- Porphyrin and chlorophyll metabolism: 15, 3
- Glycine, serine and threonine metabolism: 14, 18
- Pentose phosphate pathway: 14, 20
- Fatty acid elongation: 13, 2
- Ubiquinone and other terpenoid-quinone biosynthesis: 13, 9
- Amino sugar and nucleotide sugar metabolism: 12, 14
- Pantothenate and CoA biosynthesis: 11, 7
- One carbon pool by folate: 11, 10
- Nicotinate and nicotinamide metabolism: 11, 8
- Folate biosynthesis: 10, 7
- Alanine, aspartate and glutamate metabolism: 10, 10
- Pentose and glucuronate interconversions: 10, 16
- Cysteine and methionine metabolism: 10, 16
- Glycerophospholipid metabolism: 9, 6
- Terpenoid backbone biosynthesis: 9, 8
- Pyruvate metabolism: 9, 17
- Propanoate metabolism: 8, 12
- Primary bile acid biosynthesis: 8, 4
- Riboflavin metabolism: 8, 5
- Thiamine metabolism: 8, 8
- Peptidoglycan biosynthesis: 7, 4
- Streptomycin biosynthesis: 7, 8
- Lysine biosynthesis: 7, 4
- Fructose and mannose metabolism: 7, 7
- Naphthalene degradation: 7, 6
- Starch and sucrose metabolism: 6, 5
- Vitamin B6 metabolism: 6, 3
- Anthocyanin biosynthesis: 6, 1
- Valine, leucine and isoleucine degradation: 6, 3
- Glutathione metabolism: 4, 5
- Glycerolipid metabolism: 4, 8
- Atrazine degradation: 4, 3
- Geraniol degradation: 4, 2
- Retinol metabolism: 4, 6
- Histidine metabolism: 4, 4
- Glyoxylate and dicarboxylate metabolism: 4, 5
- Methane metabolism: 3, 4
- Phenylalanine metabolism: 3, 3
- alpha-Linolenic acid metabolism: 3, 1
- Fatty Acid Degradation: 3, 7
- Butanoate metabolism: 3, 2
- Drug metabolism - cytochrome P450: 3, 5
- beta-Alanine metabolism: 3, 3
- Tryptophan metabolism: 3, 2
- D-Glutamine and D-glutamate metabolism: 3, 3
- Sphingolipid metabolism: 2, 1
- Benzoate degradation: 2, 2
- Limonene and pinene degradation: 2, 1
- Ascorbate and aldarate metabolism: 2, 2
- Taurine and hypotaurine metabolism: 2, 2
- Inositol phosphate metabolism: 2, 1
- Steroid biosynthesis: 2, 1
- Carbon fixation in photosynthetic organisms: 2, 2
- Ether lipid metabolism: 2, 1
- superpathway of chorismate metabolism: 2, 1
- Polycyclic aromatic hydrocarbon degradation: 2, 1
- Lysine degradation: 2, 2
- Chloroalkane and chloroalkene degradation: 2, 5
- D-Alanine metabolism: 2, 3
- Carotenoid biosynthesis: 2, 2
- Glycosphingolipid biosynthesis - ganglio series: 2, 2
- Zeatin biosynthesis: 2, 1
- Drug metabolism - other enzymes: 2, 4
- Biosynthesis of siderophore group nonribosomal peptides: 1, 1
- S-adenosyl-L-methionine cycle I: 1, 1
- (aminomethyl)phosphonate degradation: 1, 1
- Phosphonate and phosphinate metabolism: 1, 1
- pyruvate fermentation to opines: 1, 1
- L-proline biosynthesis II (from arginine): 1, 1
- fructan biosynthesis: 1, 1
- glycerol degradation I: 1, 1
- citrate lyase activation: 1, 1
- Clavulanic acid biosynthesis: 1, 2
- Aminobenzoate degradation: 1, 1
- acetyl-CoA fermentation to butanoate II: 1, 1
- Synthesis and degradation of ketone bodies: 1, 1
- 1,3-propanediol biosynthesis (engineered): 1, 1
- Lipoic acid metabolism: 1, 1
- succinoglycan biosynthesis: 1, 1
- Phenylalanine, tyrosine and tryptophan biosynthesis: 1, 1
- Flavone and flavonol biosynthesis: 1, 1
- rubber biosynthesis: 1, 1
- Nitrogen metabolism: 1, 1
- sophoraflavanone G biosynthesis: 1, 1
- heterolactic fermentation: 1, 1
- ATP biosynthesis: 1, 4
- Citrate cycle (TCA cycle): 1, 1
- Lipopolysaccharide biosynthesis: 1, 1
- superpathway of methylglyoxal degradation: 1, 4
- aerobic respiration I (cytochrome c): 1, 1
- dibenzothiophene desulfurization: 1, 1
- lactose degradation II: 1, 1
- Toluene degradation: 1, 1
- Cyanoamino acid metabolism: 1, 1
- Metabolism of xenobiotics by cytochrome P450: 1, 5
- L-lysine biosynthesis V: 1, 1
- Sesquiterpenoid and triterpenoid biosynthesis: 1, 1
- Styrene degradation: 1, 1
- C5-Branched dibasic acid metabolism: 1, 1
- Tyrosine metabolism: 1, 5
- sedoheptulose bisphosphate bypass: 1, 2
- pentose phosphate pathway (oxidative branch) I: 1, 1
- 2'-deoxymugineic acid phytosiderophore biosynthesis: 1, 1
- superpathway of pentose and pentitol degradation: 1, 1
- poly(ribitol phosphate) wall teichoic acid biosynthesis I (B. subtilis): 1, 0
- enterobacterial common antigen biosynthesis: 1, 0

Biomass reaction GramPositiveBiomass auto biomass: 41.2914 ATP + 0.00793966 NAD + 0.00793966 NADP + 0.00793966 CoA + 0.00793966 FAD + 0.00793966 Pyridoxal phosphate + 0.00793966 S-Adenosyl-L-methionine + 0.261005 L-Glutamate + 0.00793966 Heme + 0.00793966 Mn2+ + 0.409331 Glycine + 0.00793966 Zn2+ + 0.267561 L-Alanine + 0.0424026 GTP + 0.323695 L-Lysine + 0.148326 L-Aspartate + 0.00793966 GSH + 0.00793966 Sulfate + 0.193398 L-Arginine + 0.0261242 CTP + 0.261005 L-Glutamine + 0.216753 L-Serine + 0.00793966 TPP + 0.00793966 Cu2+ + 0.113498 L-Methionine + 0.0282247 UTP + 0.00793966 Ca2+ + 0.0544956 L-Tryptophan + 0.176189 L-Phenylalanine + 41.257 H+ + 0.11104 L-Tyrosine + 0.056954 L-Cysteine + 0.00793966 Tetrahydrofolate + 0.00793966 Cl- + 0.34746 L-Leucine + 0.0164726 dATP + 0.00793966 Putrescine + 0.0819482 L-Histidine + 0.161028 L-Proline + 0.148326 L-Asparagine + 0.00793966 Co2+ + 0.307716 L-Valine + 0.186842 L-Threonine + 0.00793966 Calomide + 0.00793966 10-Formyltetrahydrofolate + 0.00793966 K+ + 0.00793966 Riboflavin + 0.0104039 dGTP + 0.00793966 Mg + 0.00793966 Spermidine + 0.270429 L-Isoleucine + 0.00793966 5-Methyltetrahydrofolate + 0.0104039 dCTP + 0.0164726 TTP + 0.00793966 Siroheme + 0.00180606 Bactoprenyl diphosphate + 0.00793966 Fe2+ + 0.00793966 fe3 + 0.00180606 tcam + 0.00793966 ACP + 0.00793966 2-Demethylmenaquinone 8 + 0.00793966 Menaquinone 8 + 0.00858713 phosphatidylethanolamine dioctadecanoyl + 0.00858713 Phosphatidylglycerol dioctadecanoyl + 0.00793966 Ubiquinone-8 + 0.00180606 Peptidoglycan polymer (n subunits) + 0.00180606 glycerol teichoic acid (n=45), linked, unsubstituted + 0.00180606 glycerol teichoic acid (n=45), linked, D-ala substituted + 0.00180606 glycerol teichoic acid (n=45), linked, glucose substituted + 0.00858713 Diisoheptadecanoylphosphatidylethanolamine + 0.00858713 Dianteisoheptadecanoylphosphatidylethanolamine + 0.00858713 Diisoheptadecanoylphosphatidylglycerol + 0.00858713 Dianteisoheptadecanoylphosphatidylglycerol + 0.00180606 Stearoyllipoteichoic acid (n=24), linked, unsubstituted + 0.00180606 Isoheptadecanoyllipoteichoic acid (n=24), linked, unsubstituted + 0.00180606 Anteisoheptadecanoyllipoteichoic acid (n=24), linked, unsubstituted + 0.00180606 Stearoyllipoteichoic acid (n=24), linked, glucose substituted + 0.00180606 Isoheptadecanoyllipoteichoic acid (n=24), linked, glucose substituted + 0.00180606 Anteisoheptadecanoyllipoteichoic acid (n=24), linked, glucose substituted + 0.00180606 Stearoyllipoteichoic acid (n=24), linked, N-acetyl-D-glucosamine + 0.00180606 Isoheptadecanoyllipoteichoic acid (n=24), linked, N-acetyl-D-glucosamine + 0.00180606 Anteisoheptadecanoyllipoteichoic acid (n=24), linked, N-acetyl-D-glucosamine + 0.00180606 Stearoyllipoteichoic acid (n=24), linked, D-alanine substituted + 0.00180606 Isoheptadecanoyllipoteichoic acid (n=24), linked, D-alanine substituted + 0.00180606 Anteisoheptadecanoyllipoteichoic acid (n=24), linked, D-alanine substituted + 0.00858713 Stearoylcardiolipin (B. subtilis) + 0.00858713 Isoheptadecanoylcardiolipin (B. subtilis) + 0.00858713 Anteisoheptadecanoylcardiolipin (B. subtilis) + Protein biosynthesis + DNA replication + RNA transcription => 45.354 H2O + 41.257 ADP + 41.2491 Phosphate + 0.184899 PPi + 0.00793966 Dimethylbenzimidazole + 0.00793966 Cobinamide + Biomass + 0.00793966 apo-ACP + 0.00722423 Peptidoglycan polymer (n-1 subunits)